A KEGG organism pathway
Organism: Moraxella sp. DOX410 (Prokaryotes > Bacteria > other Gammaproteobacteria > Moraxella)
Genes are placed on KEGG's reference pathway by orthology. The organism may not use every step.
Only part of this genome's gene assignments is listed here.

Genes:
- metH (RNZ41_01790): 5-methyltetrahydrofolate--homocysteine methyltransferase [K00548; EC 2.1.1.13]

This pathway is Cobalamin transport and metabolism - Moraxella sp. DOX410.
KEGG pathway mow04980
Class: Organismal Systems > Digestive system
